Phospholipid Biosynthesis CL(14:1(11Z)/14:1(11Z)/18:1(11Z)/24:0) (PW758712)

Organism: Escherichia coli
Category: Metabolic

Summary:
Phospholipids are membrane components in E. coli. The major phospholipids of E. coli are phosphatidylethanolamine, phosphatidylglycerol and cardiolipin. All phospholipids contain sn-glycerol-3-phosphate esterified with fatty acids at the sn-1 and sn-2 positions. The reaction starts from a glycerone phosphate (dihydroxyacetone phosphate) produced in glycolysis. The glycerone phosphate is transformed to a sn-glycerol 3-phosphate (glycerol 3 phosphate) by NADPH driven glycerol-3-phosphate dehydrogenase. Sn-glycerol 3-phosphate is transformed to a 1-acyl-sn-glycerol 3-phosphate(1-oleyl-2-lyso-phosphatidate , 1-palmitoylglycerol 3-phosphate , 1-stearoyl-sn-glycerol 3-phosphate). This can be achieve by a sn-glycerol-3-phosphate 1-0-acyltransferase that interacts either with a long-chain acyl-CoA or with an acyl-[acp]. The 1-acyl-sn-glycerol 3-phosphate is transformed into a 1,2-diacyl-sn-glycerol 3-phosphate through a 1-acylglycerol-3-phosphate O-acyltransferase. This compound is then converted into a CPD-diacylglycerol through a CTP (phosphatidate cytididyltransferase. CPD-diacylglycerol can be transformed either to a L-1-phosphatidylserine or a L-1-phosphatidylglycerol-phosphate through a phosphatidylserine synthase or a phosphatidylglycerophosphate synthase respectively. The L-1-phosphatidylserine transforms into L-1-phosphatidylethanolamine through a phosphatidylserine decarboxylase, o the other hand L-1-phosphatidylglycerol-phosphate gets transformed into a L-1-phosphatidyl-glycerol through a phosphatidylglycerophosphatase. These 2 products combines produce a cardiolipin and a ethanolamine. The L-1 phosphatidyl-glycerol can also interact with cardiolipin synthase resulting in a glycerol and a cardiolipin.

References:
PMID 26443744